# Metabolic pathways - Mycolicibacterium grossiae (part 8 of 9)
KEGG pathway mgro01100
Organism: Mycolicibacterium grossiae (Prokaryotes > Bacteria > Actinomycetota > Mycolicibacterium)
Genes are placed on KEGG's reference pathway by orthology. The organism may not use every step.
Only part of this genome's gene assignments is listed here.

[Further reactions]
- 5-Dehydro-4-deoxy-D-glucarate <=> 2,5-Dioxopentanoate. 5-Dehydro-4-deoxy-D-glucarate <=> 2,5-Dioxopentanoate + H2O + CO2 (R02279, EC 4.2.1.41). Catalysed by 5-dehydro-4-deoxyglucarate dehydratase: FZ046_03315.
- D-Glucarate <=> 2-Dehydro-3-deoxy-D-glucarate. D-Glucarate <=> 2-Dehydro-3-deoxy-D-glucarate + H2O (R08056, EC 4.2.1.40). Catalysed by glucarate dehydratase: gudD, FZ046_03310.
- L-Xylulose <=> L-Xylulose 1-phosphate. ATP + L-Xylulose <=> ADP + L-Xylulose 1-phosphate (R01902, EC 2.7.1.5). Catalysed by rhamnulokinase: FZ046_20020.
- O-Succinyl-L-homoserine <=> 2-Oxobutanoate. O-Succinyl-L-homoserine + H2O <=> 2-Oxobutanoate + Succinate + Ammonia (R00999, EC 2.5.1.48). Catalysed by cystathionine gamma-synthase: FZ046_26530.
- O-Succinyl-L-homoserine <=> L-Homocysteine. O-Succinyl-L-homoserine + Hydrogen sulfide <=> L-Homocysteine + Succinate (R01288, EC 2.5.1.48, 2.5.1.-). Catalysed by cystathionine gamma-synthase: FZ046_26530; O-succinylhomoserine sulfhydrylase: FZ046_09065.
- Indole-3-acetaldehyde <=> Indole-3-acetate. Indole-3-acetaldehyde + NAD+ + H2O <=> Indole-3-acetate + NADH + H+ (R02678, EC 1.2.1.3). Catalysed by aldehyde dehydrogenase (NAD+): FZ046_02225, FZ046_05590, FZ046_07960, FZ046_10785, FZ046_12870, FZ046_24185.
- (Indol-3-yl)acetamide <=> Indole-3-acetate. (Indol-3-yl)acetamide + H2O <=> Indole-3-acetate + Ammonia (R03096, EC 3.5.1.4). Catalysed by amidase: FZ046_06595, FZ046_07610, FZ046_16280, FZ046_20520, FZ046_23030, FZ046_25570.
- 3-Hydroxyanthranilate <=> Cinnavalininate. 2 3-Hydroxyanthranilate + 4 Oxygen <=> Cinnavalininate + 2 Superoxide + 2 Hydrogen peroxide + 2 H+ (R02670, EC 1.11.1.21, 1.11.1.6). Catalysed by catalase: FZ046_03820, FZ046_12825, FZ046_21005; catalase-peroxidase: katG.
- Nicotinate D-ribonucleotide <=> Nicotinate. Nicotinate D-ribonucleotide + Diphosphate + ADP + Orthophosphate <=> Nicotinate + 5-Phospho-alpha-D-ribose 1-diphosphate + ATP + H2O + H+ (R01724, EC 6.3.4.21). Catalysed by nicotinate phosphoribosyltransferase: FZ046_24940.
- Nicotinate <=> Nicotinamide. Nicotinamide + H2O <=> Nicotinate + Ammonia (R01268, EC 3.5.1.19). Catalysed by nicotinamidase/pyrazinamidase: FZ046_04955.
- Nicotinate D-ribonucleotide <=> Deamino-NAD+. Deamino-NAD+ + H2O <=> AMP + Nicotinate D-ribonucleotide (R03004, EC 3.6.1.22, 3.6.1.9). Catalysed by NAD+ diphosphatase: nudC (FZ046_13575); nucleoside triphosphate diphosphatase: FZ046_00070.
- Nicotinate D-ribonucleotide <=> Nicotinate D-ribonucleoside. Nicotinate D-ribonucleotide + H2O <=> Nicotinate D-ribonucleoside + Orthophosphate (R03346, EC 3.1.3.5). Catalysed by 5'-nucleotidase: FZ046_16070.
- Nicotinate D-ribonucleoside <=> Nicotinate. Nicotinate D-ribonucleoside + Orthophosphate <=> Nicotinate + alpha-D-Ribose 1-phosphate + H+ (R02295, EC 2.4.2.1). Catalysed by purine-nucleoside phosphorylase: FZ046_12365.
- NAD+ <=> NADP+. ATP + NAD+ <=> ADP + NADP+ (R00104, EC 2.7.1.23). Catalysed by NAD+ kinase: FZ046_19430.
- NAD+ <=> NADP+. NADPH + NAD+ <=> NADP+ + NADH (R00112, EC 1.6.1.1). Catalysed by NAD(P) transhydrogenase: FZ046_17080.
- NAD+ <=> Nicotinamide. NAD+ + Histone N6-acetyl-L-lysine + H2O <=> Nicotinamide + Histone-L-lysine + O-Acetyl-ADP-ribose + H+ (R10633, EC 2.3.1.286). Catalysed by NAD-dependent protein deacetylase/lipoamidase: FZ046_26180.
- NAD+ <=> Nicotinamide. NAD+ + Protein N6-acetyl-L-lysine + H2O <=> Nicotinamide + Protein lysine + O-Acetyl-ADP-ribose + H+ (R10634, EC 2.3.1.286). Catalysed by NAD-dependent protein deacetylase/lipoamidase: FZ046_26180.
- NAD+ <=> NADP+. NADPH + NAD+ + H+ <=> NADP+ + NADH + H+ (R13176, EC 7.1.1.1). Catalysed by proton-translocating NAD(P)+ transhydrogenase subunit alpha: FZ046_06130; proton-translocating NAD(P)+ transhydrogenase subunit beta: pntB (FZ046_06135).
- dGDP <=> dGTP. dGTP + Pyruvate <=> dGDP + Phosphoenolpyruvate (R01858, EC 2.7.1.40). Catalysed by pyruvate kinase: pyk.
- dGDP <=> dGMP. ATP + dGMP <=> ADP + dGDP (R02090, EC 2.7.4.8). Catalysed by guanylate kinase: FZ046_18135.
- dCDP <=> dCMP. ATP + dCMP <=> ADP + dCDP (R01665, EC 2.7.4.25). Catalysed by CMP/dCMP kinase: FZ046_19485.
- Links Enzyme N6-(lipoyl)lysine + 4-Methyl-2-oxopentanoate and [Dihydrolipoyllysine-residue (2-methylpropanoyl)transferase] S-(3-methylbutanoyl)dihydrolipoyllysine. 4-Methyl-2-oxopentanoate + Enzyme N6-(lipoyl)lysine <=> [Dihydrolipoyllysine-residue (2-methylpropanoyl)transferase] S-(3-methylbutanoyl)dihydrolipoyllysine + CO2 (R01702, EC 1.2.4.4). Catalysed by 2-oxoisovalerate dehydrogenase E1 component subunit alpha: pdhA; 2-oxoisovalerate dehydrogenase E1 component subunit beta: FZ046_23890; 2-oxoisovalerate dehydrogenase E1 component: FZ046_16895.
- 1,4-beta-D-Mannan <=> D-Mannose. 1,4-beta-D-Mannan + (n-1) H2O <=> n D-Mannose (R01332, EC 3.2.1.78). Catalysed by mannan endo-1,4-beta-mannosidase: FZ046_08645; mannan endo-1,4-beta-mannosidase: FZ046_25050.
- L-Alanine <=> Pyruvate. L-Alanine + NAD+ + H2O <=> Pyruvate + Ammonia + NADH + H+ (R00396, EC 1.4.1.1). Catalysed by alanine dehydrogenase: ald (FZ046_16715).
- L-Alanine <=> D-Alanine (R00401, EC 5.1.1.1). Catalysed by alanine racemase: FZ046_11855.
- Formate <=> CO2. Formate + NAD+ <=> H+ + CO2 + NADH (R00519, EC 1.17.1.9). Catalysed by formate dehydrogenase major subunit: FZ046_10465, FZ046_10470; formate dehydrogenase iron-sulfur subunit: FZ046_10475.
- Formate <=> Oxalate. Oxalate <=> Formate + CO2 (R00522, EC 4.1.1.2). Catalysed by oxalate decarboxylase: FZ046_20500.
- L-Citrulline <=> L-Arginine. L-Arginine + H2O <=> L-Citrulline + Ammonia (R00552, EC 3.5.3.6). Catalysed by arginine deiminase: arcA (FZ046_00225).
- 4-Guanidinobutanamide <=> 4-Guanidinobutanoate. 4-Guanidinobutanamide + H2O <=> 4-Guanidinobutanoate + Ammonia (R03180, EC 3.5.1.4). Catalysed by amidase: FZ046_06595, FZ046_07610, FZ046_16280, FZ046_20520, FZ046_23030, FZ046_25570.
- Indole <=> L-Tryptophan. L-Serine + Indole <=> L-Tryptophan + H2O (R00674, EC 4.2.1.20). Catalysed by tryptophan synthase alpha chain: FZ046_18895; tryptophan synthase beta chain: trpB.
- Pyridoxal phosphate <=> Pyridoxamine phosphate. Pyridoxamine phosphate + H2O + Oxygen <=> Pyridoxal phosphate + Ammonia + Hydrogen peroxide (R00277, EC 1.4.3.5). Catalysed by pyridoxamine 5'-phosphate oxidase: pdxH.
- D-Gluconic acid <=> 6-Phospho-D-gluconate. ATP + D-Gluconic acid <=> ADP + 6-Phospho-D-gluconate (R01737, EC 2.7.1.12). Catalysed by gluconokinase: FZ046_21490.
- O-Phospho-L-serine <=> L-Cysteine. O-Phospho-L-serine + Hydrogen sulfide <=> L-Cysteine + Orthophosphate (R07274, EC 2.5.1.47). Catalysed by cysteine synthase: FZ046_03560.
- O-Phospho-L-serine <=> S-Sulfo-L-cysteine. O-Phospho-L-serine + Thiosulfate <=> S-Sulfo-L-cysteine + Orthophosphate (R12092, EC 2.8.5.1). Catalysed by S-sulfo-L-cysteine synthase (3-phospho-L-serine-dependent): FZ046_14055.
- Thiamine <=> 5-(2-Hydroxyethyl)-4-methylthiazole + 4-Amino-5-hydroxymethyl-2-methylpyrimidine. Thiamine + H2O <=> 4-Amino-5-hydroxymethyl-2-methylpyrimidine + 5-(2-Hydroxyethyl)-4-methylthiazole + H+ (R02133, EC 3.5.99.2). Catalysed by thiaminase (transcriptional activator TenA): tenA (FZ046_20620).
- N-Formyl-4-amino-5-aminomethyl-2-methylpyrimidine <=> 4-Amino-5-aminomethyl-2-methylpyrimidine. N-Formyl-4-amino-5-aminomethyl-2-methylpyrimidine + H2O <=> 4-Amino-5-aminomethyl-2-methylpyrimidine + Formate (R11313, EC 3.5.1.-). Catalysed by formylaminopyrimidine deformylase / aminopyrimidine aminohydrolase: FZ046_20670.
- 4-Amino-5-aminomethyl-2-methylpyrimidine <=> 4-Amino-5-hydroxymethyl-2-methylpyrimidine. 4-Amino-5-aminomethyl-2-methylpyrimidine + H2O <=> 4-Amino-5-hydroxymethyl-2-methylpyrimidine + Ammonia (R09993, EC 3.5.99.2, 3.5.99.-). Catalysed by thiaminase (transcriptional activator TenA): tenA; formylaminopyrimidine deformylase / aminopyrimidine aminohydrolase: FZ046_20670.
- Tryptamine <=> Indole-3-acetaldehyde. Tryptamine + H2O + Oxygen <=> Indole-3-acetaldehyde + Ammonia + Hydrogen peroxide (R02173, EC 1.4.3.4). Catalysed by monoamine oxidase: FZ046_14405.
- Androstenedione <=> Androsta-1,4-diene-3,17-dione. Androstenedione + Acceptor <=> Androsta-1,4-diene-3,17-dione + Reduced acceptor (R09884, EC 1.3.99.4). Catalysed by 3-oxosteroid 1-dehydrogenase: FZ046_02645, FZ046_22890, FZ046_24685, FZ046_24710.
- Androsta-1,4-diene-3,17-dione <=> 9alpha-Hydroxyandrosta-1,4-diene-3,17-dione. Androsta-1,4-diene-3,17-dione + 2 Reduced ferredoxin + 2 H+ + Oxygen <=> 9alpha-Hydroxyandrosta-1,4-diene-3,17-dione + 2 Oxidized ferredoxin + H2O (R09860, EC 1.14.15.30). Catalysed by 3-ketosteroid 9alpha-monooxygenase subunit A: FZ046_02575, FZ046_08935; 3-ketosteroid 9alpha-monooxygenase subunit B: FZ046_02955.
- 3-Hydroxy-9,10-secoandrosta-1,3,5(10)-triene-9,17-dione <=> 3,4-Dihydroxy-9,10-secoandrosta-1,3,5(10)-triene-9,17-dione. 3-Hydroxy-9,10-secoandrosta-1,3,5(10)-triene-9,17-dione + Reduced FMN + Oxygen <=> 3,4-Dihydroxy-9,10-secoandrosta-1,3,5(10)-triene-9,17-dione + FMN + H2O (R09819, EC 1.14.14.12). Catalysed by 3-hydroxy-9,10-secoandrosta-1,3,5(10)-triene-9,17-dione monooxygenase: FZ046_02950, FZ046_14570.
- 3,4-Dihydroxy-9,10-secoandrosta-1,3,5(10)-triene-9,17-dione <=> 3-Hydroxy-5,9,17-trioxo-4,5:9,10-disecoandrosta-1(10),2-dien-4-oate. 3,4-Dihydroxy-9,10-secoandrosta-1,3,5(10)-triene-9,17-dione + Oxygen <=> 3-Hydroxy-5,9,17-trioxo-4,5:9,10-disecoandrosta-1(10),2-dien-4-oate (R04597, EC 1.13.11.25). Catalysed by 3,4-dihydroxy-9,10-secoandrosta-1,3,5(10)-triene-9,17-dione 4,5-dioxygenase: FZ046_02940.
- 3-Hydroxy-5,9,17-trioxo-4,5:9,10-disecoandrosta-1(10),2-dien-4-oate <=> 3-[(3aS,4S,7aS)-7a-Methyl-1,5-dioxo-octahydro-1H-inden-4-yl]propanoate. 3-Hydroxy-5,9,17-trioxo-4,5:9,10-disecoandrosta-1(10),2-dien-4-oate + H2O <=> 3-[(3aS,4S,7aS)-7a-Methyl-1,5-dioxo-octahydro-1H-inden-4-yl]propanoate + (2Z,4Z)-2-Hydroxyhexa-2,4-dienoate (R09883, EC 3.7.1.17). Catalysed by 4,5:9,10-diseco-3-hydroxy-5,9,17-trioxoandrosta-1(10),2-diene-4-oate hydrolase: FZ046_02945.
- 3-[(3aS,4S,7aS)-7a-Methyl-1,5-dioxo-octahydro-1H-inden-4-yl]propanoate <=> 3-[(3aS,4S,7aS)-7a-Methyl-1,5-dioxo-octahydro-1H-inden-4-yl]propanoyl-CoA. ATP + 3-[(3aS,4S,7aS)-7a-Methyl-1,5-dioxo-octahydro-1H-inden-4-yl]propanoate + CoA <=> AMP + Diphosphate + 3-[(3aS,4S,7aS)-7a-Methyl-1,5-dioxo-octahydro-1H-inden-4-yl]propanoyl-CoA (R10769, EC 6.2.1.41). Catalysed by HIP---CoA ligase: FZ046_02880, FZ046_24070.
- Thymine <=> Thymidine. Thymidine + Orthophosphate <=> Thymine + 2-Deoxy-D-ribose 1-phosphate (R01570, EC 2.4.2.4). Catalysed by thymidine phosphorylase: FZ046_12280.
- dTTP <=> dTMP. dTTP + H2O <=> dTMP + Diphosphate (R11323, EC 3.6.1.9). Catalysed by nucleoside triphosphate diphosphatase: FZ046_00070.
- Thymidine <=> dTMP. dTMP + H2O <=> Thymidine + Orthophosphate (R01569, EC 3.1.3.5). Catalysed by 5'-nucleotidase: FZ046_16070.
- 7,8-Diaminononanoate <=> 8-Amino-7-(carboxyamino)nonanoate. 7,8-Diaminononanoate + CO2 <=> 8-Amino-7-(carboxyamino)nonanoate (R12933, EC 6.3.3.3). Catalysed by dethiobiotin synthetase: bioD.
- Pimeloyl-CoA <=> 6-Carboxyhex-2-enoyl-CoA. Pimeloyl-CoA + NAD+ <=> 6-Carboxyhex-2-enoyl-CoA + NADH + H+ (R05311, EC 1.3.1.62). Catalysed by pimeloyl-CoA dehydrogenase large subunit: FZ046_07490; pimeloyl-CoA dehydrogenase small subunit: FZ046_15115.
- 3-Hydroxypimeloyl-CoA <=> 3-Oxopimeloyl-CoA. 3-Hydroxypimeloyl-CoA + NAD+ <=> 3-Oxopimeloyl-CoA + NADH + H+ (R05305, EC 1.1.1.35). Catalysed by 3-hydroxyacyl-CoA dehydrogenase / enoyl-CoA hydratase / 3-hydroxybutyryl-CoA epimerase: FZ046_01740.
- 3-Oxopimeloyl-CoA <=> Glutaryl-CoA. 3-Oxopimeloyl-CoA + CoA <=> Glutaryl-CoA + Acetyl-CoA (R05586, EC 2.3.1.16). Catalysed by acetyl-CoA acyltransferase: FZ046_02790, FZ046_02855, FZ046_17920, FZ046_24475, FZ046_26265, FZ046_26655.
- Biotin <=> Biotinyl-5'-AMP. ATP + Biotin <=> Diphosphate + Biotinyl-5'-AMP (R01074, EC 6.3.4.15). Catalysed by BirA family transcriptional regulator, biotin operon repressor / biotin---[acetyl-CoA-carboxylase] ligase: FZ046_13115.
- Biotinyl-5'-AMP <=> Holo-[carboxylase]. Biotinyl-5'-AMP + Apo-[carboxylase] <=> AMP + Holo-[carboxylase] (R05145, EC 6.3.4.15). Catalysed by BirA family transcriptional regulator, biotin operon repressor / biotin---[acetyl-CoA-carboxylase] ligase: FZ046_13115.
- (S)-Allantoin <=> (R)(-)-Allantoin (R03925, EC 5.1.99.3). Catalysed by allantoin racemase: FZ046_21255.
- (S)-Ureidoglycine <=> (S)-Ureidoglycolate. (S)-Ureidoglycine + H2O <=> (S)-Ureidoglycolate + Ammonia (R05554, EC 3.5.3.26). Catalysed by (S)-ureidoglycine aminohydrolase: FZ046_21250.
- Urea <=> Urea-1-carboxylate. ATP + Urea + HCO3- <=> ADP + Orthophosphate + Urea-1-carboxylate (R00774, EC 6.3.4.6). Catalysed by urea/guanidine carboxylase: uca (FZ046_15415).
- Urea-1-carboxylate <=> CO2. Urea-1-carboxylate + H2O <=> 2 CO2 + 2 Ammonia (R00005, EC 3.5.1.54). Catalysed by allophanate hydrolase: atzF (FZ046_15420).
- Urea <=> HCO3-. Urea + 2 H2O <=> HCO3- + 2 Ammonia (R13420, EC 3.5.1.5). Catalysed by urease subunit alpha: FZ046_19935; urease subunit beta: FZ046_19930; urease subunit gamma: FZ046_19925.
- HCO3- <=> CO2. HCO3- + H+ <=> CO2 + H2O (R10092, EC 4.2.1.1). Catalysed by carbonic anhydrase: FZ046_03075, FZ046_16910, FZ046_25385.
- ADP-glucose <=> alpha-Maltose 1-phosphate. ADP-glucose + D-Glucose 1-phosphate <=> ADP + alpha-Maltose 1-phosphate (R11530, EC 2.4.1.342). Catalysed by alpha-maltose-1-phosphate synthase: glgA (FZ046_25910).
- alpha-Maltose 1-phosphate <=> Amylose. alpha-Maltose 1-phosphate + Amylose(n) <=> Orthophosphate + Amylose(n+2) (R09994, EC 2.4.99.16). Catalysed by starch synthase (maltosyl-transferring): FZ046_24975.
- Starch <=> Dextrin. Starch <=> Dextrin + Maltose (R02112, EC 3.2.1.133). Catalysed by cyclomaltodextrinase / maltogenic alpha-amylase / neopullulanase: FZ046_20175.
- Cyclomaltodextrin <=> Maltodextrin. Cyclomaltodextrin + H2O <=> Maltodextrin (R03122, EC 3.2.1.54). Catalysed by cyclomaltodextrinase / maltogenic alpha-amylase / neopullulanase: FZ046_20175.
- Maltodextrin <=> Maltose. Maltodextrin + H2O <=> Maltose (R11262, EC 3.2.1.133). Catalysed by cyclomaltodextrinase / maltogenic alpha-amylase / neopullulanase: FZ046_20175.
- Maltose <=> D-Glucose. Maltose + H2O <=> 2 D-Glucose (R00028, EC 3.2.1.20). Catalysed by alpha-glucosidase: FZ046_23765.
- Maltose <=> D-Glucose. Amylose + n D-Glucose <=> n Maltose (R05196, EC 2.4.1.25). Catalysed by 4-alpha-glucanotransferase: malQ.
- Maltose <=> alpha-Maltose 1-phosphate. ATP + Maltose <=> ADP + alpha-Maltose 1-phosphate (R09945, EC 2.7.1.175). Catalysed by maltokinase: FZ046_05000, FZ046_26760.
- 4a-Hydroxytetrahydrobiopterin <=> Dihydrobiopterin. 4a-Hydroxytetrahydrobiopterin <=> Dihydrobiopterin + H2O (R04734, EC 4.2.1.96). Catalysed by 4a-hydroxytetrahydrobiopterin dehydratase: FZ046_16555, FZ046_26090.
- Tetrahydrobiopterin <=> 7,8-Dihydrobiopterin. Tetrahydrobiopterin + NADP+ <=> 7,8-Dihydrobiopterin + NADPH + H+ (R11765, EC 1.5.1.3). Catalysed by dihydrofolate reductase: FZ046_16770.
- Naringenin <=> Naringenin 7-O-beta-D-glucoside. Naringenin 7-O-beta-D-glucoside + H2O <=> Naringenin + beta-D-Glucose (R13081, EC 3.2.1.21). Catalysed by beta-glucosidase: FZ046_04045.
- Tyramine <=> 4-Hydroxyphenylacetaldehyde. Tyramine + H2O + Oxygen <=> 4-Hydroxyphenylacetaldehyde + Ammonia + Hydrogen peroxide (R02382, EC 1.4.3.21, 1.4.3.4). Catalysed by monoamine oxidase: FZ046_14405; primary-amine oxidase: FZ046_16305.
- Trehalose dimycolate <=> Mycolic acid. Trehalose dimycolate + H2O <=> Mycolic acid + Trehalose monomycolate (R13279). Catalysed by trehalose dimycolate hydrolase: FZ046_11700; trehalose dimycolate hydrolase: FZ046_14675.
- 1,3-Diaminopropane <=> 3-Aminopropanal. 1,3-Diaminopropane + Oxygen + H2O <=> 3-Aminopropanal + Ammonia + Hydrogen peroxide (R03139, EC 1.4.3.21). Catalysed by primary-amine oxidase: FZ046_16305.
- (S)-4-Hydroxymandelonitrile <=> Dhurrin. Dhurrin + H2O <=> (S)-4-Hydroxymandelonitrile + beta-D-Glucose (R10035, EC 3.2.1.21). Catalysed by beta-glucosidase: FZ046_04045.
- Reduced FMN <=> FMN. Reduced FMN + NADP+ <=> FMN + NADPH + H+ (R05706, EC 1.5.1.38). Catalysed by FMN reductase: FZ046_24665.
- Reduced FMN <=> Dimethylbenzimidazole. Reduced FMN + Oxygen <=> Dimethylbenzimidazole + D-Erythrose 4-phosphate + H2O (R09083, EC 1.13.11.79). Catalysed by 5,6-dimethylbenzimidazole synthase: bluB (FZ046_14350).
- Formaldehyde <=> Formate. Formaldehyde + NAD+ + H2O <=> Formate + NADH + H+ (R00604, EC 1.2.1.46). Catalysed by glutathione-independent formaldehyde dehydrogenase: FZ046_12465, FZ046_12485.
- S-(Hydroxymethyl)glutathione <=> S-Formylglutathione. S-(Hydroxymethyl)glutathione + NAD+ <=> S-Formylglutathione + NADH + H+ (R06983, EC 1.1.1.284). Catalysed by S-(hydroxymethyl)glutathione dehydrogenase / alcohol dehydrogenase: FZ046_02260.
- Methylamine <=> N-Methyl-L-glutamate. Methylamine + L-Glutamate <=> Ammonia + N-Methyl-L-glutamate (R01586, EC 2.1.1.21). Catalysed by methylamine---glutamate N-methyltransferase subunit A: FZ046_03880; methylamine---glutamate N-methyltransferase subunit B: FZ046_03885; methylamine---glutamate N-methyltransferase subunit C: FZ046_03890.
- Molybdoenzyme molybdenum cofactor <=> Guanylyl molybdenum cofactor. Molybdoenzyme molybdenum cofactor + GTP <=> Guanylyl molybdenum cofactor + Diphosphate (R11581, EC 2.7.7.77). Catalysed by molybdenum cofactor guanylyltransferase: FZ046_23505.
- Dopamine <=> 3,4-Dihydroxyphenylacetaldehyde. Dopamine + H2O + Oxygen <=> 3,4-Dihydroxyphenylacetaldehyde + Ammonia + Hydrogen peroxide (R04300, EC 1.4.3.21, 1.4.3.4). Catalysed by monoamine oxidase: FZ046_14405; primary-amine oxidase: FZ046_16305.
- 3-Methoxytyramine <=> 3-Methoxy-4-hydroxyphenylacetaldehyde. 3-Methoxytyramine + H2O + Oxygen <=> 3-Methoxy-4-hydroxyphenylacetaldehyde + Hydrogen peroxide + Ammonia (R04890, EC 1.4.3.4). Catalysed by monoamine oxidase: FZ046_14405.
- 5-Oxoproline <=> L-Glutamate. ATP + 5-Oxoproline + 2 H2O <=> ADP + Orthophosphate + L-Glutamate (R00251, EC 3.5.2.9). Catalysed by 5-oxoprolinase (ATP-hydrolysing) subunit A: FZ046_03020.
- Propanoate <=> Propanoyl-CoA. ATP + Propanoate + CoA <=> AMP + Diphosphate + Propanoyl-CoA (R00925, EC 6.2.1.1, 6.2.1.17). Catalysed by acetyl-CoA synthetase: FZ046_01405, acs; propionyl-CoA synthetase: FZ046_00025, FZ046_21650.
- Propanoate <=> Propanoyl phosphate. ATP + Propanoate <=> ADP + Propanoyl phosphate (R01353, EC 2.7.2.1). Catalysed by acetate kinase: FZ046_09115.
- D-Galactosamine 6-phosphate <=> D-Tagatose 6-phosphate. D-Galactosamine 6-phosphate + H2O <=> D-Tagatose 6-phosphate + Ammonia (R08365, EC 3.5.99.-). Catalysed by D-galactosamine 6-phosphate deaminase/isomerase: FZ046_03935.
- D-Tagatose 6-phosphate <=> D-Tagatose 1,6-bisphosphate. D-Tagatose 6-phosphate + ATP <=> D-Tagatose 1,6-bisphosphate + ADP (R03236, EC 2.7.1.11). Catalysed by ATP-dependent phosphofructokinase / diphosphate-dependent phosphofructokinase: FZ046_15645.
- myo-Inositol 4-phosphate <=> myo-Inositol. myo-Inositol 4-phosphate + H2O <=> myo-Inositol + Orthophosphate (R01186, EC 3.1.3.25). Catalysed by myo-inositol-1(or 4)-monophosphatase: FZ046_17155, FZ046_18845.
- 4-Aminobutyraldehyde <=> 4-Aminobutanoate. 4-Aminobutyraldehyde + NADP+ + H2O <=> 4-Aminobutanoate + NADPH + H+ (R01986, EC 1.2.1.3). Catalysed by aldehyde dehydrogenase (NAD+): FZ046_02225, FZ046_05590, FZ046_07960, FZ046_10785, FZ046_12870, FZ046_24185.
- 4-Aminobutyraldehyde <=> 4-Aminobutanoate. 4-Aminobutyraldehyde + NAD+ + H2O <=> 4-Aminobutanoate + NADH + H+ (R02549, EC 1.2.1.19, 1.2.1.3). Catalysed by aldehyde dehydrogenase (NAD+): FZ046_02225, FZ046_05590, FZ046_07960, FZ046_10785, FZ046_12870, FZ046_24185; aminobutyraldehyde dehydrogenase: FZ046_24400.
- N-Methylputrescine <=> 1-Methylpyrrolinium. N-Methylputrescine + Oxygen + H+ <=> 1-Methylpyrrolinium + Hydrogen peroxide + Ammonia (R04027, EC 1.4.3.21). Catalysed by primary-amine oxidase: FZ046_16305.
- L-Noradrenaline <=> 3,4-Dihydroxymandelaldehyde. L-Noradrenaline + H2O + Oxygen <=> 3,4-Dihydroxymandelaldehyde + Ammonia + Hydrogen peroxide (R02532, EC 1.4.3.4). Catalysed by monoamine oxidase: FZ046_14405.
- 3,4-Dihydroxymandelaldehyde <=> L-Adrenaline. L-Adrenaline + H2O + Oxygen <=> 3,4-Dihydroxymandelaldehyde + Methylamine + Hydrogen peroxide (R02919, EC 1.4.3.4). Catalysed by monoamine oxidase: FZ046_14405.
- L-Metanephrine <=> 3-Methoxy-4-hydroxyphenylglycolaldehyde. L-Metanephrine + H2O + Oxygen <=> 3-Methoxy-4-hydroxyphenylglycolaldehyde + Hydrogen peroxide + Methylamine (R04894, EC 1.4.3.4). Catalysed by monoamine oxidase: FZ046_14405.
- 3,4-Dihydroxymandelaldehyde <=> 3,4-Dihydroxyphenylethyleneglycol. 3,4-Dihydroxyphenylethyleneglycol + NAD+ <=> 3,4-Dihydroxymandelaldehyde + NADH + H+ (R04880, EC 1.1.1.1). Catalysed by alcohol dehydrogenase: FZ046_08955; S-(hydroxymethyl)glutathione dehydrogenase / alcohol dehydrogenase: FZ046_02260; alcohol dehydrogenase, propanol-preferring: FZ046_05140, FZ046_20945.
- L-Normetanephrine <=> 3-Methoxy-4-hydroxyphenylglycolaldehyde. L-Normetanephrine + H2O + Oxygen <=> 3-Methoxy-4-hydroxyphenylglycolaldehyde + Ammonia + Hydrogen peroxide (R04893, EC 1.4.3.4). Catalysed by monoamine oxidase: FZ046_14405.
- Creatinine <=> N-Methylhydantoin. Creatinine + H2O <=> N-Methylhydantoin + Ammonia (R02922, EC 3.5.4.21). Catalysed by cytosine/creatinine deaminase: FZ046_23720.
- L-Glutamate 5-semialdehyde <=> L-Glutamate. L-Glutamate 5-semialdehyde + NAD+ + H2O <=> L-Glutamate + NADH + H+ (R00245, EC 1.2.1.88). Catalysed by 1-pyrroline-5-carboxylate dehydrogenase: pruA.
- 3'-Phosphoadenylyl sulfate <=> Adenylyl sulfate. 3'-Phosphoadenylyl sulfate + H2O <=> Adenylyl sulfate + Orthophosphate (R00508, EC 3.1.3.7). Catalysed by 3'(2'), 5'-bisphosphate nucleotidase: FZ046_21875, FZ046_25370; bifunctional oligoribonuclease and PAP phosphatase NrnA: FZ046_16600.
- UDP-L-arabinose <=> UDP-L-arabinofuranose (R09009, EC 5.4.99.9). Catalysed by UDP-galactopyranose mutase: glf.
- Raffinose <=> Sucrose. Raffinose + H2O <=> D-Galactose + Sucrose (R01103, EC 3.2.1.22). Catalysed by alpha-galactosidase: FZ046_18440.
- Melibiose <=> D-Glucose. Melibiose + H2O <=> D-Galactose + D-Glucose (R01101, EC 3.2.1.22). Catalysed by alpha-galactosidase: FZ046_18440.
- D-Gal alpha 1->6D-Gal alpha 1->6D-Glucose <=> D-Galactose. D-Gal alpha 1->6D-Gal alpha 1->6D-Glucose + H2O <=> D-Galactose + Melibiose (R05549, EC 3.2.1.22). Catalysed by alpha-galactosidase: FZ046_18440.
- Raffinose <=> Stachyose. Stachyose + H2O <=> Raffinose + D-Galactose (R03634, EC 3.2.1.22). Catalysed by alpha-galactosidase: FZ046_18440.
- sn-Glycerol 3-phosphate <=> Glycerol. sn-Glycerol 3-phosphate + H2O <=> Glycerol + Orthophosphate (R00841, EC 3.1.3.21). Catalysed by glycerol-1-phosphatase: FZ046_19415.
- sn-Glycerol 3-phosphate <=> Glycerone phosphate. sn-Glycerol 3-phosphate + NAD+ <=> Glycerone phosphate + NADH + H+ (R00842, EC 1.1.1.94). Catalysed by glycerol-3-phosphate dehydrogenase (NAD(P)+): FZ046_10275, FZ046_15815.
- sn-Glycerol 3-phosphate <=> Glycerone phosphate. sn-Glycerol 3-phosphate + NADP+ <=> Glycerone phosphate + NADPH + H+ (R00844, EC 1.1.1.94). Catalysed by glycerol-3-phosphate dehydrogenase (NAD(P)+): FZ046_10275, FZ046_15815.
- sn-Glycerol 3-phosphate <=> Glycerol. ATP + Glycerol <=> ADP + sn-Glycerol 3-phosphate (R00847, EC 2.7.1.30). Catalysed by glycerol kinase: FZ046_02325, glpK (FZ046_03735).
- sn-Glycerol 3-phosphate <=> Glycerone phosphate. sn-Glycerol 3-phosphate + FAD <=> Glycerone phosphate + FADH2 (R00848, EC 1.1.5.3). Catalysed by glycerol-3-phosphate dehydrogenase: FZ046_02330, FZ046_12390, FZ046_22660.
- Acylglycerone phosphate <=> O-Alkylglycerone phosphate. Acylglycerone phosphate + Long-chain alcohol <=> O-Alkylglycerone phosphate + Long-chain acid anion (R04311, EC 2.5.1.26). Catalysed by alkyldihydroxyacetonephosphate synthase: FZ046_22670.
- 1,2-Diacyl-sn-glycerol <=> Phosphatidate. ATP + 1,2-Diacyl-sn-glycerol <=> ADP + Phosphatidate (R02240, EC 2.7.1.107). Catalysed by diacylglycerol kinase (ATP): FZ046_22675.
- N-Acetyl-D-glucosamine 6-phosphate <=> D-Glucosamine 6-phosphate. N-Acetyl-D-glucosamine 6-phosphate + H2O <=> D-Glucosamine 6-phosphate + Acetate (R02059, EC 3.5.1.25). Catalysed by N-acetylglucosamine-6-phosphate deacetylase: nagA (FZ046_14745).
- Lactosylceramide <=> Globotriaosylceramide. H2O + Globotriaosylceramide <=> D-Galactose + Lactosylceramide (R05961, EC 3.2.1.22). Catalysed by alpha-galactosidase: FZ046_18440.
- Ethanolamine <=> Acetaldehyde. Ethanolamine <=> Acetaldehyde + Ammonia (R00749, EC 4.3.1.7). Catalysed by ethanolamine ammonia-lyase large subunit: FZ046_11755; ethanolamine ammonia-lyase small subunit: FZ046_11760.
- CDP-diacylglycerol <=> Phosphatidylglycerophosphate. CDP-diacylglycerol + sn-Glycerol 3-phosphate <=> CMP + Phosphatidylglycerophosphate (R01801, EC 2.7.8.5). Catalysed by CDP-diacylglycerol---glycerol-3-phosphate 3-phosphatidyltransferase: pgsA (FZ046_16925), FZ046_17665.
- CDP-diacylglycerol + Phosphatidylglycerol <=> Cardiolipin. Phosphatidylglycerol + CDP-diacylglycerol <=> Cardiolipin + CMP (R02030, EC 2.7.8.41). Catalysed by cardiolipin synthase (CMP-forming): FZ046_19820.
- D-Glucose 6-phosphate <=> D-Fructose 6-phosphate (R00771, EC 5.3.1.9). Catalysed by glucose-6-phosphate isomerase: FZ046_00615.
- D-Glucose 6-phosphate <=> 1D-myo-Inositol 3-phosphate (R07324, EC 5.5.1.4). Catalysed by myo-inositol-1-phosphate synthase: FZ046_06640.
- D-Ornithine <=> D-Arginine. D-Arginine + H2O <=> D-Ornithine + Urea (R02458, EC 3.5.3.10). Catalysed by guanidinobutyrase / D-arginase: speB (FZ046_12310), speB (FZ046_22845).
- Cys-Gly <=> Glycine + L-Cysteine. Cys-Gly + H2O <=> L-Cysteine + Glycine (R00899, EC 3.4.11.1, 3.4.11.2). Catalysed by leucyl aminopeptidase: FZ046_22335; aminopeptidase N: pepN (FZ046_23735).
- R-S-Cysteinylglycine <=> S-Substituted L-cysteine. R-S-Cysteinylglycine + H2O <=> S-Substituted L-cysteine + Glycine (R04951, EC 3.4.11.1, 3.4.11.2). Catalysed by leucyl aminopeptidase: FZ046_22335; aminopeptidase N: pepN.
- Glutathione disulfide <=> Glutathione. Hydrogen peroxide + 2 Glutathione <=> Glutathione disulfide + 2 H2O (R00274, EC 1.11.1.9). Catalysed by glutathione peroxidase: FZ046_02140.
- L-Fuculose 1-phosphate <=> Glycerone phosphate. L-Fuculose 1-phosphate <=> Glycerone phosphate + (S)-Lactaldehyde (R02262, EC 4.1.2.17). Catalysed by L-fuculose-phosphate aldolase: FZ046_06850.
- (R)-2,3-Dihydroxypropane-1-sulfonate <=> (2R)-3-Sulfolactate. (R)-2,3-Dihydroxypropane-1-sulfonate + 2 NAD+ + H2O <=> (2R)-3-Sulfolactate + 2 NADH + 2 H+ (R09545, EC 1.1.1.308). Catalysed by sulfopropanediol 3-dehydrogenase: hisD (FZ046_01425).
- Nitroalkane <=> Nitrite. Ethylnitronate + Oxygen + Reduced FMN <=> Acetaldehyde + Nitrite + FMN + H2O (R00025, EC 1.13.12.16). Catalysed by nitronate monooxygenase: FZ046_12620, FZ046_25335.
- Peptide <=> L-Proline. Peptide + H2O <=> L-Proline + Peptide (R00135, EC 3.4.11.5). Catalysed by proline iminopeptidase: FZ046_25450.
- L-Asparagine <=> L-Aspartate. L-Asparagine + H2O <=> L-Aspartate + Ammonia (R00485, EC 3.5.1.1). Catalysed by L-asparaginase: FZ046_18665.
- Formamide <=> Ammonia. Formamide + H2O <=> Formate + Ammonia (R00524, EC 3.5.1.49). Catalysed by formamidase: FZ046_08390.
- L-Asparagine <=> L-Aspartate. ATP + L-Aspartate + L-Glutamine + H2O <=> AMP + Diphosphate + L-Asparagine + L-Glutamate (R00578, EC 6.3.5.4). Catalysed by asparagine synthase (glutamine-hydrolysing): asnB (FZ046_10385), FZ046_16000, asnB (FZ046_22280).
- ITP <=> IMP. ITP + H2O <=> IMP + Diphosphate (R00720, EC 3.6.1.66). Catalysed by XTP/dITP diphosphohydrolase: rdgB; nucleoside triphosphate diphosphatase: FZ046_00070.
- ITP <=> IDP. ATP + IDP <=> ADP + ITP (R00722, EC 2.7.4.6). Catalysed by nucleoside-diphosphate kinase: FZ046_23450.
- Ethanol <=> Acetaldehyde. Ethanol + NADP+ <=> Acetaldehyde + NADPH + H+ (R00746, EC 1.1.1.2). Catalysed by alcohol dehydrogenase (NADP+): FZ046_15395.
- Ethanol <=> Acetaldehyde. Ethanol + NAD+ <=> Acetaldehyde + NADH + H+ (R00754, EC 1.1.1.1). Catalysed by alcohol dehydrogenase: FZ046_08955; S-(hydroxymethyl)glutathione dehydrogenase / alcohol dehydrogenase: FZ046_02260; alcohol dehydrogenase, propanol-preferring: FZ046_05140, FZ046_20945.
- Mannitol <=> D-Fructose. Mannitol + NAD+ <=> D-Fructose + NADH + H+ (R00868, EC 1.1.1.67). Catalysed by mannitol 2-dehydrogenase: FZ046_00785.
- D-Sorbitol <=> D-Fructose. D-Sorbitol + NAD+ <=> D-Fructose + NADH + H+ (R00875, EC 1.1.1.14). Catalysed by L-iditol 2-dehydrogenase: FZ046_20060.
